MetaCyc:vitamin E biosynthesis (tocopherols) in an organism or community that the file does not name
Subsystem of Model Exported from COBRA Toolbox (emilpaulitz/PCM), a genome-scale metabolic model of an organism or community that the file does not name. It holds 12 reactions and 5 genes.

- O2, oxygen + 3-(4-Hydroxyphenyl)pyruvate + 7.53333 prot_P93836 => Homogentisate + CO2, carbon dioxide in the chloroplast. 4-hydroxyphenylpyruvate:oxygen oxidoreductase (hydroxylating,decarboxylating); 1.13.11.27, encoded by At1g06570.
- Homogentisate + [PR010401] Phytyl_diphosphate + 5.83112 prot_Q8VWJ1 => Diphosphate, Pyrophosphate + 2-Methyl-6-phytylquinol + CO2, carbon dioxide in the chloroplast. phytyl-diphosphate:homogentisate phytyltransferase (decarboxylating) (EC 2.5.1.115), encoded by At2g18950. Imported from aragem model, gpr from Uniprot
- 2-Methyl-6-phytylquinol + S-Adenosylmethionine + 0.150496 prot_Q9LY74 => H+, proton + 2,3-Dimethyl-5-phytylquinol + Adenosylhomocysteine in the chloroplast. S-adenosyl-L-methionine:2-methyl-6-phytyl-1,4-benzoquinol C3-methyltransferase (EC 2.1.1.295), encoded by At3g63410.
- H+, proton + 2,3-Dimethyl-5-phytylquinol + Adenosylhomocysteine + 0.194986 prot_Q9LY74 => 2-Methyl-6-phytylquinol + S-Adenosylmethionine in the chloroplast. S-adenosyl-L-methionine:2-methyl-6-phytyl-1,4-benzoquinol C3-methyltransferase (reversible) (EC 2.1.1.295), encoded by At3g63410.
- 2-Methyl-6-phytylquinol + 0.625611 prot_Q94FY7 => delta-Tocopherol in the chloroplast. delta-tocopherol lyase (decyclizing) (EC 5.5.1.24), encoded by At4g32770.
- delta-Tocopherol + 0.754851 prot_Q94FY7 => 2-Methyl-6-phytylquinol in the chloroplast. delta-tocopherol lyase (decyclizing) (reversible) (EC 5.5.1.24), encoded by At4g32770.
- delta-Tocopherol + S-Adenosylmethionine + 352546 prot_Q9ZSK1 => H+, proton + beta-Tocopherol + Adenosylhomocysteine in the chloroplast. S-adenosyl-L-methionine:delta-tocopherol 5-O-methyltransferase (EC 2.1.1.95), encoded by At1g64970. Imported from aragem model, gpr from Uniprot
- H+, proton + alpha-Tocopherol + Adenosylhomocysteine + 0.447799 prot_standard => beta-Tocopherol + S-Adenosylmethionine in the chloroplast. (reversible), no gene assigned. Enzyme not yet characterized but beta-tocopherol can be produced and alpha-tocopherol is the most active vitamin E
- beta-Tocopherol + S-Adenosylmethionine + 0.447799 prot_standard => H+, proton + alpha-Tocopherol + Adenosylhomocysteine in the chloroplast. rxn07339, no gene assigned. Enzyme not yet characterized but beta-tocopherol can be produced and alpha-tocopherol is the most active vitamin E
- gamma-Tocopherol + S-Adenosylmethionine + 3525.46 prot_Q9ZSK1 => H+, proton + alpha-Tocopherol + Adenosylhomocysteine in the chloroplast. S-adenosyl-L-methionine:gamma-tocopherol 5-O-methyltransferase (EC 2.1.1.95), encoded by At1g64970. Imported from aragem model, gpr from Uniprot
- 2,3-Dimethyl-5-phytylquinol + 0.506237 prot_Q94FY7 => gamma-Tocopherol in the chloroplast. gamma-tocopherol lyase (decyclizing) (EC 5.5.1.24), encoded by At4g32770.
- gamma-Tocopherol + 0.677927 prot_Q94FY7 => 2,3-Dimethyl-5-phytylquinol in the chloroplast. gamma-tocopherol lyase (decyclizing) (reversible) (EC 5.5.1.24), encoded by At4g32770.

Genes: At1g06570, At1g64970, At2g18950, At3g63410, At4g32770